One subsystem of AGORA2 Acinetobacter baumannii AB 909 05, a genome-scale metabolic model of Acinetobacter baumannii AB 909 05, version 2.01: 9 reactions and 14 genes.

1. 5 carboxymethyl 2 hydroxymuconate delta isomerase, EC 5.3.3.10
   5-Carboxymethyl-2-hydroxymuconate <=> 5-Carboxy-2-oxohept-3-enedioate  (cytosol)
   Genes: B767_RS0118085

2. Arogenate dehydrogenase (NAD+), EC 1.3.1.43
   L-Arogenate + NAD+ <=> CO2 + NADH + L-tyrosine  (cytosol)
   Genes: 1221271.3.1664_23_6.peg

3. Tyrosine Transaminase, EC 2.6.1.1, 2.6.1.5, 2.6.1.57, 2.6.1.9
   2-Oxoglutarate + L-tyrosine <=> 3-(4-hydroxyphenyl)pyruvate + L-glutamate  (cytosol)
   Genes: 1221271.3.1335_21.peg or 1221271.3.1644_21.peg or 1221271.3.2462_21.peg or 1221271.3.2671_21.peg or 1221271.3.3008_16.peg or 1221271.3.3251_21.peg or 1221271.3.33_21.peg or 1221271.3.3716_21.peg or 1221271.3.395_20.peg

4. 4-Hydroxyphenylpyruvate:Oxygen Oxidoreductase, EC 1.13.11.27
   3-(4-hydroxyphenyl)pyruvate + O2 => CO2 + homogentisate  (cytosol)
   Genes: B767_RS0113190

5. indolepyruvate ferredoxin oxidoreductase (hydroxyphenylpyvurate), EC 1.2.7.8
   3-(4-hydroxyphenyl)pyruvate + CoA + Oxidized ferredoxin + H+ <=> CO2 + Reduced ferredoxin + 4-Hydroxyphenylacetyl-CoA  (cytosol)

6. phenylacetate-CoA ligase (hydroxyphenylacetate), EC 6.2.1.-
   4-hydroxyphenylacetate + ATP + CoA <=> AMP + 4-Hydroxyphenylacetyl-CoA + Diphosphate  (cytosol)

7. prephenate dehydrogenase, EC 1.3.1.12
   NAD+ + Prephenate => 3-(4-hydroxyphenyl)pyruvate + CO2 + NADH  (cytosol)
   Genes: 1221271.3.1664_23_6.peg

8. PrephenateNADP+ oxidoreductase(decarboxylating), EC 1.3.1.13
   NADP+ + Prephenate => 3-(4-hydroxyphenyl)pyruvate + CO2 + NADPH  (cytosol)
   Genes: B767_RS0108810

9. Tyramine:Oxygen Oxidoreductase (Deaminating) (Flavin-Containing) (Cytosol), EC 1.4.3.21, 1.4.3.4, 1.4.9.2, 1.4.99.4
   H2O + O2 + Tyramine => (4-hydroxyphenyl)acetaldehyde + Hydrogen peroxide + Ammonium  (cytosol)
   Genes: B767_RS0103850

Subsystem: Tyrosine metabolism